# Cardiolipin Biosynthesis CL(i-13:0/i-15:0/i-18:0/i-18:0) (SMP0058091, PW059016)

Organism: Homo sapiens
Category: Metabolite Pathway / Disease

## Summary
Cardiolipin (CL) is an important component of the inner mitochondrial membrane where it constitutes about 20% of the total lipid composition. It is essential for the optimal function of numerous enzymes that are involved in mitochondrial energy metabolism. (Wikipedia) Cardiolipin biosynthesis occurs mainly in the mitochondria, but there also exists an alternative synthesis route for CDP-diacylglycerol that takes place in the endoplasmic reticulum. This second route may supplement this pathway. All membrane-localized enzymes are coloured dark green in the image. First, dihydroxyacetone phosphate (or glycerone phosphate) from glycolysis is used by the cytosolic enzyme glycerol-3-phosphate dehydrogenase [NAD(+)] to synthesize sn-glycerol 3-phosphate. Second, the mitochondrial outer membrane enzyme glycerol-3-phosphate acyltransferase esterifies an acyl-group to the sn-1 position of sn-glycerol 3-phosphate to form 1-acyl-sn-glycerol 3-phosphate (lysophosphatidic acid or LPA). Third, the enzyme 1-acyl-sn-glycerol-3-phosphate acyltransferase converts LPA into phosphatidic acid (PA or 1,2-diacyl-sn-glycerol 3-phosphate) by esterifying an acyl-group to the sn-2 position of the glycerol backbone. PA is then transferred to the inner mitochondrial membrane to continue cardiolipin synthesis. Fourth, magnesium-dependent phosphatidate cytidylyltransferase catalyzes the conversion of PA into CDP-diacylglycerol. Fifth, CDP-diacylglycerol--glycerol-3-phosphate 3-phosphatidyltransferase synthesizes phosphatidylglycerophosphate (PGP). Sixth, phosphatidylglycerophosphatase and protein-tyrosine phosphatase dephosphorylates PGP to form phosphatidylglycerol (PG). Last, cardiolipin synthase catalyzes the synthesis of cardiolipin by transferring a phosphatidyl group from a second CDP-diacylglycerol to PG. It requires a divalent metal cation cofactor. Newly synthesized cardiolipins undergo remodeling, a process carried out by the enzyme tafazzin. A mutated tafazzin gene disrupts this post-synthetic remodeling and causes Barth syndrome (BTHS), an X-linked human disease (PMID: 16973164). BTHS patients seem to lack acyl specificity and consequently, many potential cardiolipin species can exist (PMID: 16226238).

## Proteins
Phosphatidate cytidylyltransferase 2 (CDS2, O95674); Cardiolipin synthase (CRLS1, Q9UJA2); CDP-diacylglycerol--glycerol-3-phosphate 3-phosphatidyltransferase, mitochondrial (PGS1, Q32NB8); Glycerol-3-phosphate acyltransferase 1, mitochondrial (GPAM, Q9HCL2); Glycerol-3-phosphate dehydrogenase [NAD(+)], cytoplasmic (GPD1, P21695); Phosphatidylglycerophosphatase and protein-tyrosine phosphatase 1 (PTPMT1, Q8WUK0); 1-acyl-sn-glycerol-3-phosphate acyltransferase epsilon (AGPAT5, Q9NUQ2)

## Metabolites
CDP-DG(i-13:0/i-15:0); CDP-DG(i-18:0/i-18:0); CL(i-13:0/i-15:0/i-18:0/i-18:0); Coenzyme A; Cytidine monophosphate; Cytidine triphosphate; Dihydroxyacetone phosphate; Glycerol 3-phosphate; Hydrogen Ion; Isopentadecanoyl-CoA; Isotridecanoyl-CoA; LPA(i-13:0/0:0); NAD; NADH; PA(i-13:0/i-15:0); PG(i-13:0/i-15:0); PGP(i-13:0/i-15:0); Phosphate; Pyrophosphate; Water

## Steps
1. NADH + Dihydroxyacetone phosphate + Hydrogen Ion => NAD + Glycerol 3-phosphate; catalyst: Glycerol-3-phosphate dehydrogenase [NAD(+)], cytoplasmic (GPD1)
2. Isotridecanoyl-CoA + Glycerol 3-phosphate => Coenzyme A + LPA(i-13:0/0:0); catalyst: Glycerol-3-phosphate acyltransferase 1, mitochondrial (GPAM)
3. LPA(i-13:0/0:0) + Isopentadecanoyl-CoA => Coenzyme A + PA(i-13:0/i-15:0); catalyst: 1-acyl-sn-glycerol-3-phosphate acyltransferase epsilon (AGPAT5)
4. PA(i-13:0/i-15:0) + Cytidine triphosphate => CDP-DG(i-13:0/i-15:0) + Pyrophosphate; catalyst: Phosphatidate cytidylyltransferase 2 (CDS2); EC 2.7.7.41
5. CDP-DG(i-13:0/i-15:0) + Glycerol 3-phosphate => Cytidine monophosphate + PGP(i-13:0/i-15:0); catalyst: CDP-diacylglycerol--glycerol-3-phosphate 3-phosphatidyltransferase, mitochondrial (PGS1); EC 2.7.8.5
6. Water + PGP(i-13:0/i-15:0) => PG(i-13:0/i-15:0) + Phosphate; catalyst: Phosphatidylglycerophosphatase and protein-tyrosine phosphatase 1 (PTPMT1)
7. PG(i-13:0/i-15:0) + CDP-DG(i-18:0/i-18:0) => Cytidine monophosphate + CL(i-13:0/i-15:0/i-18:0/i-18:0); catalyst: Cardiolipin synthase (CRLS1)

## Linked pathways
Glycolysis via Dihydroxyacetone phosphate

## References
PMID 16678169, PMID 21173190, PMID 22409430, PMID 18238778, PMID 16460752, PMID 24549054, PMID 7772607, PMID 14702039, PMID 17974005